PnecC-FNE-F8 (celawson87/reverseEcology): Reactions with no subsystem (part 1 of 3)
Organism: an organism or community that the file does not name
322 reactions and 113 genes.

1. Lysophospholipase L2 (2-acylglycerophosphoglycerol, n-C18:1) (rxn08851_c), EC 3.1.1.5
   H2O + 2-Acyl-sn-glycero-3-phosphoglycerol octadec-11-enoyl ⇌ H+ + Glycerophosphoglycerol + octadecenoate  (cytosol)
   Genes: PnecC-FNE-F8_CDS_3637 or PnecC-FNE-F8_CDS_4668 or PnecC-FNE-F8_CDS_4271

2. Lysophospholipase L1 (2-acylglycerophosphoglycerol, n-C16:1) (periplasm) (rxn08814_c), EC 3.1.1.5
   H2O + 1-Acyl-sn-glycero-3-phosphoglycerol hexadec-9-enoyl ⇌ H+ + Glycerophosphoglycerol + hexadecenoate  (cytosol)
   Genes: PnecC-FNE-F8_CDS_3637 or PnecC-FNE-F8_CDS_4668 or PnecC-FNE-F8_CDS_4271

3. Lysophospholipase L1 (2-acylglycerophosphoglycerol, n-C18:1) (periplasm) (rxn08816_c), EC 3.1.1.5
   H2O + 1-Acyl-sn-glycero-3-phosphoglycerol octadec-11-enoyl ⇌ H+ + Glycerophosphoglycerol + octadecenoate  (cytosol)
   Genes: PnecC-FNE-F8_CDS_3637 or PnecC-FNE-F8_CDS_4668 or PnecC-FNE-F8_CDS_4271

4. Lysophospholipase L1 (2-acylglycerophosphoglycerol, n-C14:1) (periplasm) (rxn08812_c), EC 3.1.1.5
   H2O + 1-Acyl-sn-glycero-3-phosphoglycerol tetradec-7-enoyl ⇌ H+ + Glycerophosphoglycerol + tetradecenoate  (cytosol)
   Genes: PnecC-FNE-F8_CDS_3637 or PnecC-FNE-F8_CDS_4668 or PnecC-FNE-F8_CDS_4271

5. Lysophospholipase L1 (2-acylglycerophosphoglycerol, n-C18:0) (periplasm) (rxn08815_c), EC 3.1.1.5
   H2O + 1-Acyl-sn-glycero-3-phosphoglycerol octadecanoyl ⇌ H+ + ocdca + Glycerophosphoglycerol  (cytosol)
   Genes: PnecC-FNE-F8_CDS_3637 or PnecC-FNE-F8_CDS_4668 or PnecC-FNE-F8_CDS_4271

6. Lysophospholipase L2 (2-acylglycerophosphotidate, n-C18:0) (rxn08822_c), EC 3.1.1.5
   H2O + 2-octadecanoyl-sn-glycerol 3-phosphate ⇌ H+ + Glycerol-3-phosphate + ocdca  (cytosol)
   Genes: PnecC-FNE-F8_CDS_3637 or PnecC-FNE-F8_CDS_4668 or PnecC-FNE-F8_CDS_4271

7. Lysophospholipase L1 (2-acylglycerophosphotidate, n-C16:1) (periplasm) (rxn08800_c), EC 3.1.1.5
   H2O + 1-hexadec-9-enoyl-sn-glycerol 3-phosphate ⇌ H+ + Glycerol-3-phosphate + hexadecenoate  (cytosol)
   Genes: PnecC-FNE-F8_CDS_3637 or PnecC-FNE-F8_CDS_4668 or PnecC-FNE-F8_CDS_4271

8. Lysophospholipase L2 (2-acylglycerophosphotidate, n-C18:1) (rxn08823_c), EC 3.1.1.5
   H2O + 2-octadec-11-enoyl-sn-glycerol 3-phosphate ⇌ H+ + Glycerol-3-phosphate + octadecenoate  (cytosol)
   Genes: PnecC-FNE-F8_CDS_3637 or PnecC-FNE-F8_CDS_4668 or PnecC-FNE-F8_CDS_4271

9. isoheptadecanoyl-CDPdiacylglycerol:sn-glycerol-3-phosphate 3-phosphatidyltransferase (rxn10259_c), EC 2.7.8.5
   Glycerol-3-phosphate + CDP-1,2-diisoheptadecanoylglycerol ⇌ CMP + Diisoheptadecanoylphosphatidylglycerophosphate  (cytosol)
   Genes: PnecC-FNE-F8_CDS_3531

10. isoheptadecanoyl-Phosphatidylglycerophosphate phosphohydrolase (rxn10265_c), EC 3.1.3.27
   H2O + Diisoheptadecanoylphosphatidylglycerophosphate → Phosphate + H+ + Diisoheptadecanoylphosphatidylglycerol  (cytosol)
   Genes: PnecC-FNE-F8_CDS_2804

11. isoheptadecanoyl-cardiolipin synthase (rxn10337_c)
   2 Diisoheptadecanoylphosphatidylglycerol ⇌ Glycerol + Isoheptadecanoylcardiolipin (B. subtilis)  (cytosol)
   Genes: PnecC-FNE-F8_CDS_3344

12. isopentadecanoyl-cardiolipin synthase (rxn10340_c)
   2 Diisopentadecanoylphosphatidylglycerol ⇌ Glycerol + Isopentadecanoylcardiolipin (B. subtilis)  (cytosol)
   Genes: PnecC-FNE-F8_CDS_3344

13. palmitoyl-cardiolipin synthase (rxn10334_c)
   2 Phosphatidylglycerol dihexadecanoyl ⇌ Glycerol + Palmitoylcardiolipin (B. subtilis)  (cytosol)
   Genes: PnecC-FNE-F8_CDS_3344

14. anteisoheptadecanoyl-cardiolipin synthase (rxn10338_c)
   2 Dianteisoheptadecanoylphosphatidylglycerol ⇌ Glycerol + Anteisoheptadecanoylcardiolipin (B. subtilis)  (cytosol)
   Genes: PnecC-FNE-F8_CDS_3344

15. anteisopentadecanoyl-cardiolipin synthase (rxn10341_c)
   2 Dianteisopentadecanoylphosphatidylglycerol ⇌ Glycerol + Anteisopentadecanoylcardiolipin (B. subtilis)  (cytosol)
   Genes: PnecC-FNE-F8_CDS_3344

16. myristoyl-cardiolipin synthase (rxn10335_c)
   2 Phosphatidylglycerol ditetradecanoyl ⇌ Glycerol + Myristoylcardiolipin (B. subtilis)  (cytosol)
   Genes: PnecC-FNE-F8_CDS_3344

17. isohexadecanoyl-cardiolipin synthase (rxn10342_c)
   2 Diisohexadecanoylphosphatidylglycerol ⇌ Glycerol + Isohexadecanoylcardiolipin (B. subtilis)  (cytosol)
   Genes: PnecC-FNE-F8_CDS_3344

18. isotetradecanoyl-cardiolipin synthase (rxn10339_c)
   2 Diisotetradecanoylphosphatidylglycerol ⇌ Glycerol + Isotetradecanoylcardiolipin (B. subtilis)  (cytosol)
   Genes: PnecC-FNE-F8_CDS_3344

19. stearoyl-cardiolipin synthase (rxn10336_c)
   2 Phosphatidylglycerol dioctadecanoyl ⇌ Glycerol + Stearoylcardiolipin (B. subtilis)  (cytosol)
   Genes: PnecC-FNE-F8_CDS_3344

20. anteisoheptadecanoyl-glycerol-3-phosphate O-acyltransferase (rxn10206_c), EC 2.3.1.15
   Glycerol-3-phosphate + fa12coa → CoA + 1-anteisoheptadecanoyl-sn-glycerol 3-phosphate  (cytosol)
   Genes: PnecC-FNE-F8_CDS_2872 and PnecC-FNE-F8_CDS_3550

21. anteisoheptadecanoyl-1-acylglycerol-3-phosphate O-acyltransferase (rxn10215_c), EC 2.3.1.51
   fa12coa + 1-anteisoheptadecanoyl-sn-glycerol 3-phosphate → CoA + 1,2-dianteisoheptadecanoyl-sn-glycerol 3-phosphate  (cytosol)
   Genes: PnecC-FNE-F8_CDS_3224

22. anteisoheptadecanoyl-phosphatidate cytidylyltransferase (rxn10221_c), EC 2.7.7.41
   CTP + 1,2-dianteisoheptadecanoyl-sn-glycerol 3-phosphate ⇌ PPi + CDP-1,2-dianteisoheptadecanoylglycerol  (cytosol)
   Genes: PnecC-FNE-F8_CDS_3399

23. anteisoheptadecanoyl-CDPdiacylglycerol-serine O-phosphatidyltransferase (rxn10227_c), EC 2.7.8.8
   L-Serine + CDP-1,2-dianteisoheptadecanoylglycerol → CMP + H+ + Dianteisoheptadecanoylphosphatidylserine  (cytosol)
   Genes: PnecC-FNE-F8_CDS_2607

24. anteisoheptadecanoyl-phosphatidylserine decarboxylase (rxn10233_c), EC 4.1.1.65
   2 H+ + Dianteisoheptadecanoylphosphatidylserine ⇌ CO2 + Dianteisoheptadecanoylphosphatidylethanolamine  (cytosol)
   Genes: PnecC-FNE-F8_CDS_2608

25. anteisoheptadecanoyl-CDPdiacylglycerol:sn-glycerol-3-phosphate 3-phosphatidyltransferase (rxn10260_c), EC 2.7.8.5
   Glycerol-3-phosphate + CDP-1,2-dianteisoheptadecanoylglycerol ⇌ CMP + Dianteisoheptadecanoylphosphatidylglycerophosphate  (cytosol)
   Genes: PnecC-FNE-F8_CDS_3531

26. anteisoheptadecanoyl-Phosphatidylglycerophosphate phosphohydrolase (rxn10266_c), EC 3.1.3.27
   H2O + Dianteisoheptadecanoylphosphatidylglycerophosphate → Phosphate + H+ + Dianteisoheptadecanoylphosphatidylglycerol  (cytosol)
   Genes: PnecC-FNE-F8_CDS_2804

27. anteisoheptadecanoyl-Diacylglycerol kinase (rxn10254_c), EC 2.7.1.107
   ATP + 1,2-Dianteisoheptadecanoyl-sn-glycerol ⇌ ADP + 1,2-dianteisoheptadecanoyl-sn-glycerol 3-phosphate  (cytosol)
   Genes: PnecC-FNE-F8_CDS_3227

28. myristoyl-glycerol-3-phosphate O-acyltransferase (rxn10203_c), EC 2.3.1.15
   Glycerol-3-phosphate + Myristoyl-CoA → CoA + 1-tetradecanoyl-sn-glycerol 3-phosphate  (cytosol)
   Genes: PnecC-FNE-F8_CDS_2872 and PnecC-FNE-F8_CDS_3550

29. myristoyl-1-acylglycerol-3-phosphate O-acyltransferase (rxn10212_c), EC 2.3.1.51
   Myristoyl-CoA + 1-tetradecanoyl-sn-glycerol 3-phosphate → CoA + 1,2-ditetradecanoyl-sn-glycerol 3-phosphate  (cytosol)
   Genes: PnecC-FNE-F8_CDS_3224

30. diacylglycerol kinase (n-C14:0) (rxn08295_c), EC 2.7.1.107
   ATP + 1,2-Diacyl-sn-glycerol ditetradecanoyl ⇌ ADP + 1,2-ditetradecanoyl-sn-glycerol 3-phosphate  (cytosol)
   Genes: PnecC-FNE-F8_CDS_3227

31. CDP-diacylglycerol synthetase (n-C14:0) (rxn08307_c), EC 2.7.7.41
   CTP + 1,2-ditetradecanoyl-sn-glycerol 3-phosphate ⇌ PPi + CDP-1,2-ditetradecanoylglycerol  (cytosol)
   Genes: PnecC-FNE-F8_CDS_3399

32. Phosphatidylserine syntase (n-C14:0) (rxn09206_c), EC 2.7.8.8
   L-Serine + CDP-1,2-ditetradecanoylglycerol → CMP + H+ + phosphatidylserine ditetradecanoyl  (cytosol)
   Genes: PnecC-FNE-F8_CDS_2607

33. Phosphatidylserine decarboxylase (n-C14:0) (rxn09198_c), EC 4.1.1.65
   2 H+ + phosphatidylserine ditetradecanoyl ⇌ CO2 + phosphatidylethanolamine ditetradecanoyl  (cytosol)
   Genes: PnecC-FNE-F8_CDS_2608

34. Phosphatidylglycerol synthase (n-C14:0) (rxn09109_c), EC 2.7.8.5
   Glycerol-3-phosphate + CDP-1,2-ditetradecanoylglycerol ⇌ CMP + Phosphatidylglycerophosphate ditetradecanoyl  (cytosol)
   Genes: PnecC-FNE-F8_CDS_3531

35. phosphatidylglycerol phosphate phosphatase (n-C14:0) (rxn09102_c), EC 3.1.3.27
   H2O + Phosphatidylglycerophosphate ditetradecanoyl → Phosphate + H+ + Phosphatidylglycerol ditetradecanoyl  (cytosol)
   Genes: PnecC-FNE-F8_CDS_2804

36. Lysophospholipase L1 (2-acylglycerophosphotidate, n-C14:0) (periplasm) (rxn08797_c), EC 3.1.1.5
   H2O + 1-tetradecanoyl-sn-glycerol 3-phosphate ⇌ H+ + Glycerol-3-phosphate + Myristic acid  (cytosol)
   Genes: PnecC-FNE-F8_CDS_3637 or PnecC-FNE-F8_CDS_4668 or PnecC-FNE-F8_CDS_4271

37. glycerol-3-phosphate acyltransferase (C16:0) (rxn08549_c), EC 2.3.1.15
   Glycerol-3-phosphate + Palmitoyl-ACP → ACP + 1-hexadecanoyl-sn-glycerol 3-phosphate  (cytosol)
   Genes: PnecC-FNE-F8_CDS_2872 and PnecC-FNE-F8_CDS_3550

38. 2-methylpropionyl-CoA:[acyl-carrier-protein] transferase (rxn05408_c), EC 2.3.1.0
   Isobutyryl-CoA + ACP ⇌ CoA + isobutyryl-ACP  (cytosol)
   Genes: PnecC-FNE-F8_CDS_3548

39. 2-methylpropionyl-ACP:malonyl-[acyl-carrier-protein] C-acyltransferase (decarboxylating) (rxn05409_c), EC 2.3.1.0
   H+ + Malonyl-acyl-carrierprotein- + isobutyryl-ACP → CO2 + ACP + 4-methyl-3-oxo-pentanoyl-ACP  (cytosol)
   Genes: PnecC-FNE-F8_CDS_3549 and PnecC-FNE-F8_CDS_3545

40. 13-methyl-tetra-decanoyl-ACP:[acyl-carrier-protein] transferase (rxn05453_c), EC 2.3.1.0
   CoA + 13-methyl-tetra-decanoyl-ACP ⇌ fa3coa + ACP  (cytosol)
   Genes: PnecC-FNE-F8_CDS_3548

41. isopentadecanoyl-1-acylglycerol-3-phosphate O-acyltransferase (rxn10217_c), EC 2.3.1.51
   fa3coa + 1-isopentadecanoyl-sn-glycerol 3-phosphate → CoA + 1,2-diisopentadecanoyl-sn-glycerol 3-phosphate  (cytosol)
   Genes: PnecC-FNE-F8_CDS_3224

42. isopentadecanoyl-Diacylglycerol kinase (rxn10256_c), EC 2.7.1.107
   ATP + 1,2-Diisopentadecanoyl-sn-glycerol ⇌ ADP + 1,2-diisopentadecanoyl-sn-glycerol 3-phosphate  (cytosol)
   Genes: PnecC-FNE-F8_CDS_3227

43. isopentadecanoyl-phosphatidate cytidylyltransferase (rxn10223_c), EC 2.7.7.41
   CTP + 1,2-diisopentadecanoyl-sn-glycerol 3-phosphate ⇌ PPi + CDP-1,2-diisopentadecanoylglycerol  (cytosol)
   Genes: PnecC-FNE-F8_CDS_3399

44. isopentadecanoyl-CDPdiacylglycerol-serine O-phosphatidyltransferase (rxn10229_c), EC 2.7.8.8
   L-Serine + CDP-1,2-diisopentadecanoylglycerol → CMP + H+ + Diisopentadecanoylphosphatidylserine  (cytosol)
   Genes: PnecC-FNE-F8_CDS_2607

45. isopentadecanoyl-phosphatidylserine decarboxylase (rxn10235_c), EC 4.1.1.65
   2 H+ + Diisopentadecanoylphosphatidylserine ⇌ CO2 + Diisopentadecanoylphosphatidylethanolamine  (cytosol)
   Genes: PnecC-FNE-F8_CDS_2608

46. isopentadecanoyl-CDPdiacylglycerol:sn-glycerol-3-phosphate 3-phosphatidyltransferase (rxn10262_c), EC 2.7.8.5
   Glycerol-3-phosphate + CDP-1,2-diisopentadecanoylglycerol ⇌ CMP + Diisopentadecanoylphosphatidylglycerophosphate  (cytosol)
   Genes: PnecC-FNE-F8_CDS_3531

47. isopentadecanoyl-Phosphatidylglycerophosphate phosphohydrolase (rxn10268_c), EC 3.1.3.27
   H2O + Diisopentadecanoylphosphatidylglycerophosphate → Phosphate + H+ + Diisopentadecanoylphosphatidylglycerol  (cytosol)
   Genes: PnecC-FNE-F8_CDS_2804

48. isopentadecanoyl-glycerol-3-phosphate O-acyltransferase (rxn10208_c), EC 2.3.1.15
   Glycerol-3-phosphate + fa3coa → CoA + 1-isopentadecanoyl-sn-glycerol 3-phosphate  (cytosol)
   Genes: PnecC-FNE-F8_CDS_2872 and PnecC-FNE-F8_CDS_3550

49. 14-methyl-hexa-decanoyl-ACP:[acyl-carrier-protein] transferase (rxn05452_c), EC 2.3.1.0
   CoA + 14-methyl-hexa-decanoyl-ACP ⇌ fa12coa + ACP  (cytosol)
   Genes: PnecC-FNE-F8_CDS_3548

50. stearyl-ACP:[acyl-carrier-protein] transferase (rxn05459_c), EC 2.3.1.3
   CoA + Octodecanoyl-ACP ⇌ strcoa + ACP  (cytosol)
   Genes: PnecC-FNE-F8_CDS_3548

51. stearoyl-1-acylglycerol-3-phosphate O-acyltransferase (rxn10213_c), EC 2.3.1.51
   strcoa + 1-octadecanoyl-sn-glycerol 3-phosphate → CoA + 1,2-dioctadecanoyl-sn-glycerol 3-phosphate  (cytosol)
   Genes: PnecC-FNE-F8_CDS_3224

52. CDP-diacylglycerol synthetase (n-C18:0) (rxn08311_c), EC 2.7.7.41
   CTP + 1,2-dioctadecanoyl-sn-glycerol 3-phosphate ⇌ PPi + CDP-1,2-dioctadecanoylglycerol  (cytosol)
   Genes: PnecC-FNE-F8_CDS_3399

53. Phosphatidylserine syntase (n-C18:0) (rxn09210_c), EC 2.7.8.8
   L-Serine + CDP-1,2-dioctadecanoylglycerol → CMP + H+ + phosphatidylserine dioctadecanoyl  (cytosol)
   Genes: PnecC-FNE-F8_CDS_2607

54. Phosphatidylserine decarboxylase (n-C18:0) (rxn09202_c), EC 4.1.1.65
   2 H+ + phosphatidylserine dioctadecanoyl ⇌ CO2 + phosphatidylethanolamine dioctadecanoyl  (cytosol)
   Genes: PnecC-FNE-F8_CDS_2608

55. Phosphatidylglycerol synthase (n-C18:0) (rxn09113_c), EC 2.7.8.5
   Glycerol-3-phosphate + CDP-1,2-dioctadecanoylglycerol ⇌ CMP + Phosphatidylglycerophosphate dioctadecanoyl  (cytosol)
   Genes: PnecC-FNE-F8_CDS_3531

56. phosphatidylglycerol phosphate phosphatase (n-C18:0) (rxn09106_c), EC 3.1.3.27
   H2O + Phosphatidylglycerophosphate dioctadecanoyl → Phosphate + H+ + Phosphatidylglycerol dioctadecanoyl  (cytosol)
   Genes: PnecC-FNE-F8_CDS_2804

57. diacylglycerol kinase (n-C18:0) (rxn08299_c), EC 2.7.1.107
   ATP + 1,2-Diacyl-sn-glycerol dioctadecanoyl ⇌ ADP + 1,2-dioctadecanoyl-sn-glycerol 3-phosphate  (cytosol)
   Genes: PnecC-FNE-F8_CDS_3227

58. 3-methylbutanoyl-CoA:[acyl-carrier-protein] transferase (rxn05383_c), EC 2.3.1.0
   Isovaleryl-CoA + ACP ⇌ CoA + isovaleryl-ACP  (cytosol)
   Genes: PnecC-FNE-F8_CDS_3548

59. 3-methylbutanoyl-ACP:malonyl-[acyl-carrier-protein] C-acyltransferase (decarboxylating) (rxn05384_c), EC 2.3.1.0
   H+ + Malonyl-acyl-carrierprotein- + isovaleryl-ACP → CO2 + ACP + 5-methyl-3-oxo-hexanoyl-ACP  (cytosol)
   Genes: PnecC-FNE-F8_CDS_3549 and PnecC-FNE-F8_CDS_3545

60. 14-methyl-pentadecanoyl-ACP:[acyl-carrier-protein] transferase (rxn05456_c), EC 2.3.1.0
   CoA + 14-methyl-pentadecanoyl-ACP ⇌ fa6coa + ACP  (cytosol)
   Genes: PnecC-FNE-F8_CDS_3548

61. isohexadecanoyl-1-acylglycerol-3-phosphate O-acyltransferase (rxn10219_c), EC 2.3.1.51
   fa6coa + 1-isohexadecanoyl-sn-glycerol 3-phosphate → CoA + 1,2-diisohexadecanoyl-sn-glycerol 3-phosphate  (cytosol)
   Genes: PnecC-FNE-F8_CDS_3224

62. isohexadecanoyl-phosphatidate cytidylyltransferase (rxn10225_c), EC 2.7.7.41
   CTP + 1,2-diisohexadecanoyl-sn-glycerol 3-phosphate ⇌ PPi + CDP-1,2-diisohexadecanoylglycerol  (cytosol)
   Genes: PnecC-FNE-F8_CDS_3399

63. isohexadecanoyl-CDPdiacylglycerol:sn-glycerol-3-phosphate 3-phosphatidyltransferase (rxn10264_c), EC 2.7.8.5
   Glycerol-3-phosphate + CDP-1,2-diisohexadecanoylglycerol ⇌ CMP + Diisohexadecanoylphosphatidylglycerophosphate  (cytosol)
   Genes: PnecC-FNE-F8_CDS_3531

64. isohexadecanoyl-Phosphatidylglycerophosphate phosphohydrolase (rxn10270_c), EC 3.1.3.27
   H2O + Diisohexadecanoylphosphatidylglycerophosphate → Phosphate + H+ + Diisohexadecanoylphosphatidylglycerol  (cytosol)
   Genes: PnecC-FNE-F8_CDS_2804

65. isohexadecanoyl-CDPdiacylglycerol-serine O-phosphatidyltransferase (rxn10231_c), EC 2.7.8.8
   L-Serine + CDP-1,2-diisohexadecanoylglycerol → CMP + H+ + Diisohexadecanoylphosphatidylserine  (cytosol)
   Genes: PnecC-FNE-F8_CDS_2607

66. isohexadecanoyl-phosphatidylserine decarboxylase (rxn10237_c), EC 4.1.1.65
   2 H+ + Diisohexadecanoylphosphatidylserine ⇌ CO2 + Diisohexadecanoylphosphatidylethanolamine  (cytosol)
   Genes: PnecC-FNE-F8_CDS_2608

67. isohexadecanoyl-Diacylglycerol kinase (rxn10258_c), EC 2.7.1.107
   ATP + 1,2-Diisohexadecanoyl-sn-glycerol ⇌ ADP + 1,2-diisohexadecanoyl-sn-glycerol 3-phosphate  (cytosol)
   Genes: PnecC-FNE-F8_CDS_3227

68. isohexadecanoyl-glycerol-3-phosphate O-acyltransferase (rxn10210_c), EC 2.3.1.15
   Glycerol-3-phosphate + fa6coa → CoA + 1-isohexadecanoyl-sn-glycerol 3-phosphate  (cytosol)
   Genes: PnecC-FNE-F8_CDS_2872 and PnecC-FNE-F8_CDS_3550

69. 12-methyl-tridecanoyl-ACP:[acyl-carrier-protein] transferase (rxn05455_c), EC 2.3.1.0
   CoA + 12-methyl-tridecanoyl-ACP ⇌ fa1coa + ACP  (cytosol)
   Genes: PnecC-FNE-F8_CDS_3548

70. isotetradecanoyl-glycerol-3-phosphate O-acyltransferase (rxn10207_c), EC 2.3.1.15
   Glycerol-3-phosphate + fa1coa → CoA + 1-isotetradecanoyl-sn-glycerol 3-phosphate  (cytosol)
   Genes: PnecC-FNE-F8_CDS_2872 and PnecC-FNE-F8_CDS_3550

71. isotetradecanoyl-1-acylglycerol-3-phosphate O-acyltransferase (rxn10216_c), EC 2.3.1.51
   fa1coa + 1-isotetradecanoyl-sn-glycerol 3-phosphate → CoA + 1,2-diisotetradecanoyl-sn-glycerol 3-phosphate  (cytosol)
   Genes: PnecC-FNE-F8_CDS_3224

72. isotetradecanoyl-Diacylglycerol kinase (rxn10255_c), EC 2.7.1.107
   ATP + 1,2-Diisotetradecanoyl-sn-glycerol ⇌ ADP + 1,2-diisotetradecanoyl-sn-glycerol 3-phosphate  (cytosol)
   Genes: PnecC-FNE-F8_CDS_3227

73. isotetradecanoyl-phosphatidate cytidylyltransferase (rxn10222_c), EC 2.7.7.41
   CTP + 1,2-diisotetradecanoyl-sn-glycerol 3-phosphate ⇌ PPi + CDP-1,2-diisotetradecanoylglycerol  (cytosol)
   Genes: PnecC-FNE-F8_CDS_3399

74. isotetradecanoyl-CDPdiacylglycerol:sn-glycerol-3-phosphate 3-phosphatidyltransferase (rxn10261_c), EC 2.7.8.5
   Glycerol-3-phosphate + CDP-1,2-diisotetradecanoylglycerol ⇌ CMP + Diisotetradecanoylphosphatidylglycerophosphate  (cytosol)
   Genes: PnecC-FNE-F8_CDS_3531

75. isotetradecanoyl-Phosphatidylglycerophosphate phosphohydrolase (rxn10267_c), EC 3.1.3.27
   H2O + Diisotetradecanoylphosphatidylglycerophosphate → Phosphate + H+ + Diisotetradecanoylphosphatidylglycerol  (cytosol)
   Genes: PnecC-FNE-F8_CDS_2804

76. isotetradecanoyl-CDPdiacylglycerol-serine O-phosphatidyltransferase (rxn10228_c), EC 2.7.8.8
   L-Serine + CDP-1,2-diisotetradecanoylglycerol → CMP + H+ + Diisotetradecanoylphosphatidylserine  (cytosol)
   Genes: PnecC-FNE-F8_CDS_2607

77. isotetradecanoyl-phosphatidylserine decarboxylase (rxn10234_c), EC 4.1.1.65
   2 H+ + Diisotetradecanoylphosphatidylserine ⇌ CO2 + Diisotetradecanoylphosphatidylethanolamine  (cytosol)
   Genes: PnecC-FNE-F8_CDS_2608

78. 12-methyl-tetra-decanoyl-ACP:[acyl-carrier-protein] transferase (rxn05451_c), EC 2.3.1.0
   CoA + 12-methyl-tetra-decanoyl-ACP ⇌ fa4coa + ACP  (cytosol)
   Genes: PnecC-FNE-F8_CDS_3548

79. anteisopentadecanoyl-glycerol-3-phosphate O-acyltransferase (rxn10209_c), EC 2.3.1.15
   Glycerol-3-phosphate + fa4coa → CoA + 1-anteisopentadecanoyl-sn-glycerol 3-phosphate  (cytosol)
   Genes: PnecC-FNE-F8_CDS_2872 and PnecC-FNE-F8_CDS_3550

80. anteisopentadecanoyl-1-acylglycerol-3-phosphate O-acyltransferase (rxn10218_c), EC 2.3.1.51
   fa4coa + 1-anteisopentadecanoyl-sn-glycerol 3-phosphate → CoA + 1,2-dianteisopentadecanoyl-sn-glycerol 3-phosphate  (cytosol)
   Genes: PnecC-FNE-F8_CDS_3224

81. anteisopentadecanoyl-Diacylglycerol kinase (rxn10257_c), EC 2.7.1.107
   ATP + 1,2-Dianteisopentadecanoyl-sn-glycerol ⇌ ADP + 1,2-dianteisopentadecanoyl-sn-glycerol 3-phosphate  (cytosol)
   Genes: PnecC-FNE-F8_CDS_3227

82. anteisopentadecanoyl-phosphatidate cytidylyltransferase (rxn10224_c), EC 2.7.7.41
   CTP + 1,2-dianteisopentadecanoyl-sn-glycerol 3-phosphate ⇌ PPi + CDP-1,2-dianteisopentadecanoylglycerol  (cytosol)
   Genes: PnecC-FNE-F8_CDS_3399

83. anteisopentadecanoyl-CDPdiacylglycerol-serine O-phosphatidyltransferase (rxn10230_c), EC 2.7.8.8
   L-Serine + CDP-1,2-dianteisopentadecanoylglycerol → CMP + H+ + Dianteisopentadecanoylphosphatidylserine  (cytosol)
   Genes: PnecC-FNE-F8_CDS_2607

84. anteisopentadecanoyl-phosphatidylserine decarboxylase (rxn10236_c), EC 4.1.1.65
   2 H+ + Dianteisopentadecanoylphosphatidylserine ⇌ CO2 + Dianteisopentadecanoylphosphatidylethanolamine  (cytosol)
   Genes: PnecC-FNE-F8_CDS_2608

85. anteisopentadecanoyl-CDPdiacylglycerol:sn-glycerol-3-phosphate 3-phosphatidyltransferase (rxn10263_c), EC 2.7.8.5
   Glycerol-3-phosphate + CDP-1,2-dianteisopentadecanoylglycerol ⇌ CMP + Dianteisopentadecanoylphosphatidylglycerophosphate  (cytosol)
   Genes: PnecC-FNE-F8_CDS_3531

86. anteisopentadecanoyl-Phosphatidylglycerophosphate phosphohydrolase (rxn10269_c), EC 3.1.3.27
   H2O + Dianteisopentadecanoylphosphatidylglycerophosphate → Phosphate + H+ + Dianteisopentadecanoylphosphatidylglycerol  (cytosol)
   Genes: PnecC-FNE-F8_CDS_2804

87. 2-methylbutanoyl-CoA:[acyl-carrier-protein] transferase (rxn05358_c), EC 2.3.1.0
   2-Methylbutyryl-CoA + ACP ⇌ CoA + 2-methylbutyryl-ACP  (cytosol)
   Genes: PnecC-FNE-F8_CDS_3548

88. 4-methyl-3-oxo-hexanoyl-ACP:malonyl-[acyl-carrier-protein] C-acyltransferase (decarboxylating) (rxn05359_c), EC 2.3.1.0
   H+ + Malonyl-acyl-carrierprotein- + 2-methylbutyryl-ACP → CO2 + ACP + 4-methyl-3-oxo-hexanoyl-ACP  (cytosol)
   Genes: PnecC-FNE-F8_CDS_3549 and PnecC-FNE-F8_CDS_3545

89. tetradecanoyl-ACP:[acyl-carrier-protein] transferase (rxn05457_c)
   CoA + Myristoyl-ACP ⇌ Myristoyl-CoA + ACP  (cytosol)
   Genes: PnecC-FNE-F8_CDS_3548

90. 15-methyl-hexa-decanoyl-ACP:[acyl-carrier-protein] transferase (rxn05454_c), EC 2.3.1.0
   CoA + 15-methyl-hexa-decanoyl-ACP ⇌ fa11coa + ACP  (cytosol)
   Genes: PnecC-FNE-F8_CDS_3548

91. isoheptadecanoyl-1-acylglycerol-3-phosphate O-acyltransferase (rxn10214_c), EC 2.3.1.51
   fa11coa + 1-isoheptadecanoyl-sn-glycerol 3-phosphate → CoA + 1,2-diisoheptadecanoyl-sn-glycerol 3-phosphate  (cytosol)
   Genes: PnecC-FNE-F8_CDS_3224

92. isoheptadecanoyl-Diacylglycerol kinase (rxn10253_c), EC 2.7.1.107
   ATP + 1,2-Diisoheptadecanoyl-sn-glycerol ⇌ ADP + 1,2-diisoheptadecanoyl-sn-glycerol 3-phosphate  (cytosol)
   Genes: PnecC-FNE-F8_CDS_3227

93. isoheptadecanoyl-phosphatidate cytidylyltransferase (rxn10220_c), EC 2.7.7.41
   CTP + 1,2-diisoheptadecanoyl-sn-glycerol 3-phosphate ⇌ PPi + CDP-1,2-diisoheptadecanoylglycerol  (cytosol)
   Genes: PnecC-FNE-F8_CDS_3399

94. isoheptadecanoyl-CDPdiacylglycerol-serine O-phosphatidyltransferase (rxn10226_c), EC 2.7.8.8
   L-Serine + CDP-1,2-diisoheptadecanoylglycerol → CMP + H+ + Diisoheptadecanoylphosphatidylserine  (cytosol)
   Genes: PnecC-FNE-F8_CDS_2607

95. isoheptadecanoyl-phosphatidylserine decarboxylase (rxn10232_c), EC 4.1.1.65
   2 H+ + Diisoheptadecanoylphosphatidylserine ⇌ CO2 + Diisoheptadecanoylphosphatidylethanolamine  (cytosol)
   Genes: PnecC-FNE-F8_CDS_2608

96. isoheptadecanoyl-glycerol-3-phosphate O-acyltransferase (rxn10205_c), EC 2.3.1.15
   Glycerol-3-phosphate + fa11coa → CoA + 1-isoheptadecanoyl-sn-glycerol 3-phosphate  (cytosol)
   Genes: PnecC-FNE-F8_CDS_2872 and PnecC-FNE-F8_CDS_3550

97. 4-methyl-3-oxo-hexanoyl-ACP:NADP+ oxidoreductase (rxn05360_c), EC 1.1.1.0
   NADPH + H+ + 4-methyl-3-oxo-hexanoyl-ACP ⇌ NADP + 4-methyl-3-hydroxy-hexanoyl-ACP  (cytosol)
   Genes: PnecC-FNE-F8_CDS_3854 or PnecC-FNE-F8_CDS_3547 or PnecC-FNE-F8_CDS_2795 or PnecC-FNE-F8_CDS_4512

98. 5-methyl-3-oxo-hexanoyl-ACP:NADP+ oxidoreductase (rxn05385_c), EC 1.1.1.0
   NADPH + H+ + 5-methyl-3-oxo-hexanoyl-ACP ⇌ NADP + 5-methyl-3-hydroxy-hexanoyl-ACP  (cytosol)
   Genes: PnecC-FNE-F8_CDS_3854 or PnecC-FNE-F8_CDS_3547 or PnecC-FNE-F8_CDS_2795 or PnecC-FNE-F8_CDS_4512

99. 4-methyl-3-oxo-pentanoyl-ACP:NADP+ oxidoreductase (rxn05410_c), EC 1.1.1.0
   NADPH + H+ + 4-methyl-3-oxo-pentanoyl-ACP ⇌ NADP + 4-methyl-3-hydroxy-pentanoyl-ACP  (cytosol)
   Genes: PnecC-FNE-F8_CDS_3854 or PnecC-FNE-F8_CDS_3547 or PnecC-FNE-F8_CDS_2795 or PnecC-FNE-F8_CDS_4512

100. Lysophospholipase L1 (2-acylglycerophosphotidate, n-C16:0) (periplasm) (rxn08799_c), EC 3.1.1.5
   H2O + 1-hexadecanoyl-sn-glycerol 3-phosphate ⇌ H+ + Glycerol-3-phosphate + Palmitate  (cytosol)
   Genes: PnecC-FNE-F8_CDS_3637 or PnecC-FNE-F8_CDS_4668 or PnecC-FNE-F8_CDS_4271

101. Phosphatidylglycerol synthase (n-C16:0) (rxn09111_c), EC 2.7.8.5
   Glycerol-3-phosphate + CDP-1,2-dihexadecanoylglycerol ⇌ CMP + Phosphatidylglycerophosphate dihexadecanoyl  (cytosol)
   Genes: PnecC-FNE-F8_CDS_3531

102. phosphatidylglycerol phosphate phosphatase (n-C16:0) (rxn09104_c), EC 3.1.3.27
   H2O + Phosphatidylglycerophosphate dihexadecanoyl → Phosphate + H+ + Phosphatidylglycerol dihexadecanoyl  (cytosol)
   Genes: PnecC-FNE-F8_CDS_2804

103. glycerol-3-phosphate acyltransferase (C18:0) (rxn08551_c), EC 2.3.1.15
   Glycerol-3-phosphate + Octadecanoyl-ACP → ACP + 1-octadecanoyl-sn-glycerol 3-phosphate  (cytosol)
   Genes: PnecC-FNE-F8_CDS_2872 and PnecC-FNE-F8_CDS_3550

104. Lysophospholipase L1 (2-acylglycerophosphotidate, n-C18:0) (periplasm) (rxn08801_c), EC 3.1.1.5
   H2O + 1-octadecanoyl-sn-glycerol 3-phosphate ⇌ H+ + Glycerol-3-phosphate + ocdca  (cytosol)
   Genes: PnecC-FNE-F8_CDS_3637 or PnecC-FNE-F8_CDS_4668 or PnecC-FNE-F8_CDS_4271

105. Phosphatidylglycerol synthase (n-C18:1) (rxn09114_c), EC 2.7.8.5
   Glycerol-3-phosphate + CDP-1,2-dioctadec-11-enoylglycerol ⇌ CMP + Phosphatidylglycerophosphate dioctadec-11-enoyl  (cytosol)
   Genes: PnecC-FNE-F8_CDS_3531

106. phosphatidylglycerol phosphate phosphatase (n-C18:1) (rxn09107_c), EC 3.1.3.27
   H2O + Phosphatidylglycerophosphate dioctadec-11-enoyl → Phosphate + H+ + Phosphatidylglycerol dioctadec-11-enoyl  (cytosol)
   Genes: PnecC-FNE-F8_CDS_2804

107. Lysophospholipase L2 (2-acylglycerophosphotidate, n-C12:0) (rxn08817_c), EC 3.1.1.5
   H2O + 2-dodecanoyl-sn-glycerol 3-phosphate ⇌ H+ + Glycerol-3-phosphate + ddca  (cytosol)
   Genes: PnecC-FNE-F8_CDS_3637 or PnecC-FNE-F8_CDS_4668 or PnecC-FNE-F8_CDS_4271

108. Lysophospholipase L2 (2-acylglycerophosphotidate, n-C16:1) (rxn08821_c), EC 3.1.1.5
   H2O + 2-hexadec-9-enoyl-sn-glycerol 3-phosphate ⇌ H+ + Glycerol-3-phosphate + hexadecenoate  (cytosol)
   Genes: PnecC-FNE-F8_CDS_3637 or PnecC-FNE-F8_CDS_4668 or PnecC-FNE-F8_CDS_4271

109. Lysophospholipase L1 (2-acylglycerophosphotidate, n-C18:1) (periplasm) (rxn08802_c), EC 3.1.1.5
   H2O + 1-octadec-11-enoyl-sn-glycerol 3-phosphate ⇌ H+ + Glycerol-3-phosphate + octadecenoate  (cytosol)
   Genes: PnecC-FNE-F8_CDS_3637 or PnecC-FNE-F8_CDS_4668 or PnecC-FNE-F8_CDS_4271

110. Phosphatidylglycerol synthase (n-C14:1) (rxn09110_c), EC 2.7.8.5
   Glycerol-3-phosphate + CDP-1,2-ditetradec-7-enoylglycerol ⇌ CMP + Phosphatidylglycerophosphate ditetradec-7-enoyl  (cytosol)
   Genes: PnecC-FNE-F8_CDS_3531

111. phosphatidylglycerol phosphate phosphatase (n-C14:1) (rxn09103_c), EC 3.1.3.27
   H2O + Phosphatidylglycerophosphate ditetradec-7-enoyl → Phosphate + H+ + Phosphatidylglycerol ditetradec-7-enoyl  (cytosol)
   Genes: PnecC-FNE-F8_CDS_2804